28037.232 (emmamglass/PATHGENN): Pentose phosphate pathway
Organism: Streptococcus mitis
15 reactions and 17 genes.
The model file names no subsystems; reactions are grouped by the subsystem or pathway that their identifiers have in BiGG, VMH, KEGG or MetaCyc, so a group may be only a fragment of its pathway.
Gene identifiers with a prefix, such as stv:V470_05565, appear to be sequence matches in KEGG and can belong to other species.

1. Phosphoglucomutase (rxn34262_c), EC 5.4.2.2, 5.4.2.7
   Ribose 1-phosphate <-> alpha-D-Ribose 5-phosphate  (cytosol)
   Genes: stv:V470_05565 or salx:SALLE_v1c03860 or std:SPPN_07340

2. Transketolase (rxn34273_c), EC 2.2.1.1
   D-Xylulose5-phosphate + alpha-D-Ribose 5-phosphate <-> Sedoheptulose7-phosphate + Glyceraldehyde3-phosphate  (cytosol)
   Genes: sgw:D7D53_08275 or apv:Apar_0129

3. D-Fructose 6-phosphate:D-glyceraldehyde-3-phosphate glycolaldehyde transferase (rxn27536_c), EC 2.2.1.1
   D-Xylulose5-phosphate + D-Erythrose4-phosphate <-> Glyceraldehyde3-phosphate + 6-O-phosphonato-beta-D-fructofuranose  (cytosol)
   Genes: sgw:D7D53_08275 or apv:Apar_0129

4. 2-Deoxy-D-Ribose-5-Phosphate Acetaldehyde-Lyase (D-Glyceraldehyde-3-Phosphate-Forming) (rxn00784_c), EC 4.1.2.4
   deoxyribose-5-phosphate <-> Acetaldehyde + Glyceraldehyde3-phosphate  (cytosol)
   Genes: sgw:D7D53_02780

5. D-Arabino-Hex-3-Ulose-6-Phosphate Isomerase (rxn16622_c), EC 5.3.1.27
   D-arabino-6-Phospho-hex-3-ulose <-> 6-O-phosphonato-beta-D-fructofuranose  (cytosol)
   Genes: mst:Msp_0247

6. 2-Deoxy-D-ribose 1-phosphate 1,5-phosphomutase (rxn01986_c), EC 5.4.2.7
   deoxyribose-1-phosphate <-> deoxyribose-5-phosphate  (cytosol)
   Genes: stv:V470_05565

7. Deoxyribokinase (rxn01987_c), EC 2.7.1.15
   ADP + H+ + deoxyribose-5-phosphate <-> Thyminose + ATP  (cytosol)
   Genes: mbj:KQ51_01759

8. ATP:(R)-glycerate 2-phosphotransferase (rxn27876_c), EC 2.7.1.-, 2.7.1.165, 2.7.1.31
   Glycerate + ATP <-> ADP + H+ + 2-Phospho-D-glycerate  (cytosol)
   Genes: nms:NMBM01240355_1210

9. Ribokinase (rxn33469_c), EC 2.7.1.15
   D-Ribose + ATP <-> ADP + H+ + ribose-5-phosphate  (cytosol)
   Genes: mbj:KQ51_01759

10. 5-phosphoribose isomerase (rxn38284_c), EC 5.3.1.6
   ribose-5-phosphate <-> D-Ribulose5-phosphate  (cytosol)
   Genes: sor:SOR_1189

11. Phosphogluconate Dehydrogenase (Decarboxylating) (rxn38009_c), EC 1.1.1.351, 1.1.1.44
   6-Phospho-D-gluconate + NADP <-> CO2 + D-Ribulose5-phosphate + NADPH  (cytosol)
   Genes: snu:SPNA45_01674 or snv:SPNINV200_03360

12. Erythrose-4-Phosphate Epimerase (rxn28146_c), EC 5.1.3.1
   D-Ribulose5-phosphate <-> D-Xylulose5-phosphate  (cytosol)
   Genes: spp:SPP_2003

13. 5-phosphoribose pyrophosphorylase (rxn38273_c), EC 2.7.6.1
   ATP + ribose-5-phosphate <-> AMP + H+ + PRPP  (cytosol)
   Genes: sgw:D7D53_03845 or sgw:D7D53_08925

14. 6-phosphoglucose dehydrogenase (rxn38115_c), EC 1.1.1.49
   NADP + beta-D-Glucose 6-phosphate <-> NADPH + H+ + 6-phospho-D-glucono-1-5-lactone  (cytosol)
   Genes: std:SPPN_06055

15. 6-Phosphogluconolactonase (rxn19018_c), EC 3.1.1.31
   6-phospho-D-glucono-1-5-lactone + H2O <-> H+ + 6-Phospho-D-gluconate  (cytosol)
   Genes: sgw:D7D53_04815